Tryptophan metabolism in Shewanella denitrificans (strain OS217 / ATCC BAA-1090 / DSM 15013)
Subsystem of Path2Models BMID000000141426, a genome-scale metabolic model of Shewanella denitrificans (strain OS217 / ATCC BAA-1090 / DSM 15013). It holds 11 reactions and 13 genes.
The model assigns no subsystems; reactions are grouped by the KEGG pathway of their KEGG reaction, so a group may be only a fragment of its pathway. Arrows are two-way because the pipeline did not curate directions.

- H2O + crotonoyl-CoA(4-) <=> (S)-3-hydroxybutanoyl-CoA(4-) in the intracellular. (S)-3-Hydroxybutanoyl-CoA hydro-lyase (EC 4.2.1.-, 4.2.1.116, 4.2.1.17, 4.2.1.55), encoded by Sden_0015 or Sden_1530 or MetaCyc_GHKQ_2012_MONOMER or MetaCyc_GHKQ_2323_MONOMER or MetaCyc_GHKQ_3342_MONOMER.
- H(+) + NADH(2-) + acetoacetyl-CoA(4-) <=> (S)-3-hydroxybutanoyl-CoA(4-) + NAD(+) in the intracellular. (S)-3-Hydroxybutanoyl-CoA:NAD+ oxidoreductase (EC 1.1.1.157, 1.1.1.211, 1.1.1.35), encoded by Sden_0015 or Sden_1530.
- CoA + 2-oxoadipate(2-) + NAD(+) <=> NADH(2-) + CO(2) + glutaryl-CoA(5-) in the intracellular. 2-oxoadipate dehydrogenase complex (EC 1.2.1.52, 1.2.4.2, 1.8.1.4, 2.3.1.61), encoded by Sden_2183.
- CO(2) + crotonoyl-CoA(4-) + a reduced electron-transfer flavoprotein <=> Electron-transferring flavoprotein + glutaryl-CoA(5-) in the intracellular. Glutaryl-CoA:(acceptor) 2,3-oxidoreductase (decarboxylating) (EC 1.3.8.6, 1.3.99.7), encoded by Sden_3018.
- H2O + indole-3-acetaldehyde + NAD(+) <=> 2 H(+) + NADH(2-) + indole-3-acetate in the intracellular. Indole-3-acetaldehyde:NAD+ oxidoreductase (EC 1.2.1.3), encoded by Sden_2339 or MetaCyc_GHKQ_2417_MONOMER or MetaCyc_GHKQ_3143_MONOMER.
- H(+) + indole-3-acetonitrile + 2 H2O <=> H(+) + NH4(+) + indole-3-acetate in the intracellular. 3-Indoleacetonitrile aminohydrolase (EC 3.5.5.1), encoded by MetaCyc_GHKQ_3441_MONOMER.
- 2 H(+) + NADH(2-) + (5-hydroxyindol-3-yl)acetate <=> (5-hydroxyindol-3-yl)acetaldehyde + H2O + NAD(+) in the intracellular. 5-Hydroxyindoleacetaldehyde:NAD+ oxidoreductase (EC 1.2.1.3), encoded by Sden_2339 or MetaCyc_GHKQ_2417_MONOMER or MetaCyc_GHKQ_3143_MONOMER.
- H(+) + (5-hydroxyindol-3-yl)acetate + hydrogen peroxide <=> (5-hydroxyindol-3-yl)acetaldehyde + H2O + dioxygen in the intracellular. 5-hydroxyindoleacetaldehyde:oxygen oxidoreductase (EC 1.2.3.1), encoded by Sden_2339.
- 2 H(+) + 2 hydrogen peroxide + 2 superoxide + Cinnavalininate <=> 2 3-hydroxyanthranilate + 4 dioxygen in the intracellular. R02670 (EC 1.11.1.21, 1.11.1.6), encoded by Sden_1384.
- CoA + acetoacetyl-CoA(4-) <=> 2 acetyl-CoA(4-) in the intracellular. Acetyl-CoA:acetyl-CoA C-acetyltransferase (EC 2.3.1.16, 2.3.1.9), encoded by Sden_1943.
- H2O + quinolinate(2-) <=> cis,cis-2-amino-3-(3-oxoprop-1-enyl)but-2-enedioate in the intracellular. R04293, no gene assigned.

Genes: Sden_0015, Sden_1530, MetaCyc_GHKQ_2012_MONOMER, MetaCyc_GHKQ_2323_MONOMER, MetaCyc_GHKQ_3342_MONOMER, Sden_1943, Sden_3018, Sden_2183, Sden_2339, MetaCyc_GHKQ_2417_MONOMER, MetaCyc_GHKQ_3143_MONOMER, Sden_1384, MetaCyc_GHKQ_3441_MONOMER